output-model-fixes (NIB-SI/skm-pss-adapters): genome-scale metabolic model of an organism or community that the file does not name
File output-model-fixes.sbml in the GitHub repository NIB-SI/skm-pss-adapters.

The model has 825 reactions, 963 metabolites and 0 genes. Metabolites by compartment: cytoplasm 755, nucleus 114, chloroplast 34, peroxisome 27, endoplasmic reticulum 17, extracellular 5, vacuole 3, apoplast 3, mitochondrion 2, nucleolus 2, golgi apparatus 1.
The model file names no subsystems; reactions are grouped by the subsystem or pathway that their identifiers have in BiGG, VMH, KEGG or MetaCyc, so a group may be only a fragment of its pathway.

Subsystems (reactions, genes):
- Reactions with no subsystem: 472, 0
- Exchange and demand reactions: 246, 0
- Transport: 107, 0